L-methionine salvage from L-homocysteine in Ectocarpus
Subsystem of 16bestgem Ectocarpus sp6 SP, a genome-scale metabolic model of Ectocarpus. It holds 3 reactions and 10 genes.

1. Trimethylaminoacetate:L-homosysteine S-methyltransferase (2.1.1.5-RXN)
   L-homocysteine + glycine betaine => L-methionine + N,N-dimethylglycine  (cytosol)
   Genes: (Ecto_sp6_S_contig7_15995_1) or (Ecto_sp6_S_contig7_15995_1 and Ecto_sp6_S_contig7_15994_1) or (Ecto_sp6_S_contig7_15994_1)

2. 5-Methyltetrahydrofolate:L-homocysteine S-methyltransferase (HOMOCYSMETB12-RXN)
   a 5-methyltetrahydrofolate + L-homocysteine => L-methionine + a tetrahydrofolate  (cytosol)
   Genes: (Ecto_sp6_S_contig16_4377_1) or (Ecto_sp6_S_contig16_4378_1) or (Ecto_sp6_S_contig64_15281_1)

3. Homocysteine Methyltransferase (MMUM-RXN)
   S-methyl-L-methionine + L-homocysteine => H+ + 2 L-methionine  (cytosol)
   Genes: (Ecto_sp6_S_contig49_13088_1) or (Ecto_sp6_S_contig7_15995_1) or (Ecto_sp6_S_contig27_8254_1 and Ecto_sp6_S_contig27_8255_1) or (Ecto_sp6_S_contig17_4931_1) or (Ecto_sp6_S_contig7_15995_1 and Ecto_sp6_S_contig7_15994_1) or (Ecto_sp6_S_contig27_8255_1) or (Ecto_sp6_S_contig27_8254_1) or (Ecto_sp6_S_contig27_8253_1) or (Ecto_sp6_S_contig17_4931_1 and Ecto_sp6_S_contig27_8255_1 and Ecto_sp6_S_contig27_8254_1) or (Ecto_sp6_S_contig7_15994_1)